One subsystem of SRR9206322.asm1 (Gibbons-Lab/2021_microbiome_course_data), a genome-scale metabolic model of an organism or community that the file does not name: 6 reactions and 5 genes.
The model file names no subsystems; reactions are grouped by the subsystem or pathway that their identifiers have in BiGG, VMH, KEGG or MetaCyc, so a group may be only a fragment of its pathway.

1. Acetyl-CoA synthetase
   Acetate + ATP + CoA -> Acetyl-CoA + AMP + Diphosphate  (cytosol)
   Genes: k141_18_42

2. Isocitrate:NADP+ oxidoreductase (decarboxylating)
   Isocitrate + NADP+ <-> H+ + NADPH + Oxalosuccinate  (cytosol)
   Genes: k141_84_64

3. Oxalosuccinate carboxy-lyase (2-oxoglutarate-forming)
   H+ + Oxalosuccinate -> 2-Oxoglutarate + CO2  (cytosol)
   Genes: k141_84_64

4. Phosphofructokinase (s7p)
   ATP + Sedoheptulose 7-phosphate -> ADP + Sedoheptulose 1,7-bisphosphate + H+  (cytosol)
   Genes: k141_84_69

5. D-ribulokinase (reversible)
   ATP + D-Ribulose -> ADP + D-Ribulose 5-phosphate + H+  (cytosol)
   Genes: k141_60_12

6. Succinate dehydrogenase dehydrogenase (menaquinone 8 as acceptor)
   FAD + 2 H+ + Menaquinone 7 + Succinate -> FADH2 + Fumarate + Menaquinol 7  (cytosol)
   Genes: k141_78_26

Subsystem: Energy Production and Conversion